Reactions with no subsystem in an organism or community that the file does not name (part 55 of 113)
Subsystem of modelKMX_hLF (edkerk/pcSecYeastSpecies), a genome-scale metabolic model of an organism or community that the file does not name. It holds 17128 reactions and 738 genes.

- KLMA 10514 folding => r 0678 rvs complex in the cytoplasm. r_0678_rvs_complex_formation, no gene assigned.
- KLMA 10514 folding => r 0679 fwd complex in the cytoplasm. r_0679_fwd_complex_formation, no gene assigned.
- KLMA 10514 folding => r 0679 rvs complex in the cytoplasm. r_0679_rvs_complex_formation, no gene assigned.
- KLMA 10514 folding => r 0680 fwd complex in the cytoplasm. r_0680_fwd_complex_formation, no gene assigned.
- KLMA 10514 folding => r 0680 rvs complex in the cytoplasm. r_0680_rvs_complex_formation, no gene assigned.
- KLMA 10514 folding => r 0681 fwd complex in the cytoplasm. r_0681_fwd_complex_formation, no gene assigned.
- KLMA 10514 folding => r 0681 rvs complex in the cytoplasm. r_0681_rvs_complex_formation, no gene assigned.
- KLMA 10514 folding => r 0682 fwd complex in the cytoplasm. r_0682_fwd_complex_formation, no gene assigned.
- KLMA 10514 folding => r 0682 rvs complex in the cytoplasm. r_0682_rvs_complex_formation, no gene assigned.
- KLMA 10514 folding => r 0683 fwd complex in the cytoplasm. r_0683_fwd_complex_formation, no gene assigned.
- KLMA 10514 folding => r 0683 rvs complex in the cytoplasm. r_0683_rvs_complex_formation, no gene assigned.
- KLMA 60029 folding => r 0684 fwd complex in the cytoplasm. r_0684_fwd_complex_formation, no gene assigned.
- KLMA 60029 folding => r 0684 rvs complex in the cytoplasm. r_0684_rvs_complex_formation, no gene assigned.
- KLMA 60029 folding => r 0685 fwd complex in the cytoplasm. r_0685_fwd_complex_formation, no gene assigned.
- KLMA 60029 folding => r 0685 rvs complex in the cytoplasm. r_0685_rvs_complex_formation, no gene assigned.
- KLMA 60029 folding => r 0686 fwd complex in the cytoplasm. r_0686_fwd_complex_formation, no gene assigned.
- KLMA 60029 folding => r 0686 rvs complex in the cytoplasm. r_0686_rvs_complex_formation, no gene assigned.
- KLMA 50431 folding => r 0694 complex in the cytoplasm. r_0694_complex_formation, no gene assigned.
- KLMA 50431 folding => r 0695 complex in the cytoplasm. r_0695_complex_formation, no gene assigned.
- KLMA 20483 folding => r 0696 complex in the cytoplasm. r_0696_complex_formation, no gene assigned.
- KLMA 20483 folding => r 0697 complex in the cytoplasm. r_0697_complex_formation, no gene assigned.
- KLMA 50402 folding => r 0698 1 complex in the cytoplasm. r_0698_1_complex_formation, no gene assigned.
- KLMA 50402 folding => r 0699 1 complex in the cytoplasm. r_0699_1_complex_formation, no gene assigned.
- KLMA 20483 folding => r 0700 complex in the cytoplasm. r_0700_complex_formation, no gene assigned.
- KLMA 80369 folding => r 0701 1 complex in the cytoplasm. r_0701_1_complex_formation, no gene assigned.
- KLMA 70017 folding => r 0702 1 complex in the cytoplasm. r_0702_1_complex_formation, no gene assigned.
- KLMA 50154 folding => r 0703 fwd complex in the cytoplasm. r_0703_fwd_complex_formation, no gene assigned.
- KLMA 50154 folding => r 0703 rvs complex in the cytoplasm. r_0703_rvs_complex_formation, no gene assigned.
- KLMA 50154 folding => r 0704 fwd complex in the cytoplasm. r_0704_fwd_complex_formation, no gene assigned.
- KLMA 50154 folding => r 0704 rvs complex in the cytoplasm. r_0704_rvs_complex_formation, no gene assigned.
- KLMA 20483 folding => r 0705 fwd complex in the cytoplasm. r_0705_fwd_complex_formation, no gene assigned.
- KLMA 20483 folding => r 0705 rvs complex in the cytoplasm. r_0705_rvs_complex_formation, no gene assigned.
- KLMA 10771 folding => r 0714 1 complex in the cytoplasm. r_0714_1_complex_formation, no gene assigned.
- KLMA 10771 folding => r 0715 1 complex in the cytoplasm. r_0715_1_complex_formation, no gene assigned.
- KLMA 20431 folding => r 0717 fwd complex in the cytoplasm. r_0717_fwd_complex_formation, no gene assigned.
- KLMA 20431 folding => r 0717 rvs complex in the cytoplasm. r_0717_rvs_complex_formation, no gene assigned.
- KLMA 40016 folding => r 0718 fwd complex in the cytoplasm. r_0718_fwd_complex_formation, no gene assigned.
- KLMA 40016 folding => r 0718 rvs complex in the cytoplasm. r_0718_rvs_complex_formation, no gene assigned.
- KLMA 80299 folding => r 0719 complex in the cytoplasm. r_0719_complex_formation, no gene assigned.
- KLMA 80299 folding => r 0722 complex in the cytoplasm. r_0722_complex_formation, no gene assigned.
- KLMA 80299 folding => r 0723 fwd complex in the cytoplasm. r_0723_fwd_complex_formation, no gene assigned.
- KLMA 80299 folding => r 0723 rvs complex in the cytoplasm. r_0723_rvs_complex_formation, no gene assigned.
- KLMA 80299 folding => r 0726 fwd complex in the cytoplasm. r_0726_fwd_complex_formation, no gene assigned.
- KLMA 80299 folding => r 0726 rvs complex in the cytoplasm. r_0726_rvs_complex_formation, no gene assigned.
- KLMA 80299 folding => r 0727 fwd complex in the cytoplasm. r_0727_fwd_complex_formation, no gene assigned.
- KLMA 80299 folding => r 0727 rvs complex in the cytoplasm. r_0727_rvs_complex_formation, no gene assigned.
- KLMA 10537 folding => r 0728 complex in the cytoplasm. r_0728_complex_formation, no gene assigned.
- KLMA 20447 folding => r 0729 1 fwd complex in the cytoplasm. r_0729_1_fwd_complex_formation, no gene assigned.
- KLMA 20447 folding => r 0729 1 rvs complex in the cytoplasm. r_0729_1_rvs_complex_formation, no gene assigned.
- KLMA 60442 folding => r 0729 3 fwd complex in the cytoplasm. r_0729_3_fwd_complex_formation, no gene assigned.
- KLMA 60442 folding => r 0729 3 rvs complex in the cytoplasm. r_0729_3_rvs_complex_formation, no gene assigned.
- KLMA 10511 folding => r 0729 6 fwd complex in the cytoplasm. r_0729_6_fwd_complex_formation, no gene assigned.
- KLMA 10511 folding => r 0729 6 rvs complex in the cytoplasm. r_0729_6_rvs_complex_formation, no gene assigned.
- KLMA 30450 folding => r 0729 7 fwd complex in the cytoplasm. r_0729_7_fwd_complex_formation, no gene assigned.
- KLMA 30450 folding => r 0729 7 rvs complex in the cytoplasm. r_0729_7_rvs_complex_formation, no gene assigned.
- KLMA 20447 folding => r 0730 1 fwd complex in the cytoplasm. r_0730_1_fwd_complex_formation, no gene assigned.
- KLMA 20447 folding => r 0730 1 rvs complex in the cytoplasm. r_0730_1_rvs_complex_formation, no gene assigned.
- KLMA 60442 folding => r 0730 3 fwd complex in the cytoplasm. r_0730_3_fwd_complex_formation, no gene assigned.
- KLMA 60442 folding => r 0730 3 rvs complex in the cytoplasm. r_0730_3_rvs_complex_formation, no gene assigned.
- KLMA 10511 folding => r 0730 6 fwd complex in the cytoplasm. r_0730_6_fwd_complex_formation, no gene assigned.
- KLMA 10511 folding => r 0730 6 rvs complex in the cytoplasm. r_0730_6_rvs_complex_formation, no gene assigned.
- KLMA 30450 folding => r 0730 7 fwd complex in the cytoplasm. r_0730_7_fwd_complex_formation, no gene assigned.
- KLMA 30450 folding => r 0730 7 rvs complex in the cytoplasm. r_0730_7_rvs_complex_formation, no gene assigned.
- KLMA 60442 folding => r 0731 2 complex in the cytoplasm. r_0731_2_complex_formation, no gene assigned.
- KLMA 40362 folding => r 0736 complex in the cytoplasm. r_0736_complex_formation, no gene assigned.
- KLMA 30435 folding => r 0737 complex in the cytoplasm. r_0737_complex_formation, no gene assigned.
- KLMA 50024 folding => r 0739 complex in the cytoplasm. r_0739_complex_formation, no gene assigned.
- KLMA 50178 folding => r 0740 complex in the cytoplasm. r_0740_complex_formation, no gene assigned.
- KLMA 40362 folding => r 0742 complex in the cytoplasm. r_0742_complex_formation, no gene assigned.
- KLMA 60434 folding => r 0745 fwd complex in the cytoplasm. r_0745_fwd_complex_formation, no gene assigned.
- KLMA 60434 folding => r 0745 rvs complex in the cytoplasm. r_0745_rvs_complex_formation, no gene assigned.
- KLMA 60434 folding => r 0746 fwd complex in the cytoplasm. r_0746_fwd_complex_formation, no gene assigned.
- KLMA 60434 folding => r 0746 rvs complex in the cytoplasm. r_0746_rvs_complex_formation, no gene assigned.
- KLMA 30168 folding => r 0747 complex in the cytoplasm. r_0747_complex_formation, no gene assigned.
- KLMA 10742 folding => r 0750 4 fwd complex in the cytoplasm. r_0750_4_fwd_complex_formation, no gene assigned.
- KLMA 10742 folding => r 0750 4 rvs complex in the cytoplasm. r_0750_4_rvs_complex_formation, no gene assigned.
- KLMA 20672 folding => r 0750 5 fwd complex in the cytoplasm. r_0750_5_fwd_complex_formation, no gene assigned.
- KLMA 20672 folding => r 0750 5 rvs complex in the cytoplasm. r_0750_5_rvs_complex_formation, no gene assigned.
- KLMA 50328 folding => r 0753 1 complex in the cytoplasm. r_0753_1_complex_formation, no gene assigned.
- KLMA 20827 folding => r 0753 2 complex in the cytoplasm. r_0753_2_complex_formation, no gene assigned.
- KLMA 20834 folding => r 0753 3 complex in the cytoplasm. r_0753_3_complex_formation, no gene assigned.
- KLMA 80318 folding => r 0753 4 complex in the cytoplasm. r_0753_4_complex_formation, no gene assigned.
- KLMA 50117 folding => r 0754 complex in the cytoplasm. r_0754_complex_formation, no gene assigned.
- KLMA 20153 folding => r 0759 1 complex in the cytoplasm. r_0759_1_complex_formation, no gene assigned.
- KLMA 20153 folding => r 0760 1 complex in the cytoplasm. r_0760_1_complex_formation, no gene assigned.
- KLMA 50084 folding => r 0761 2 fwd complex in the cytoplasm. r_0761_2_fwd_complex_formation, no gene assigned.
- KLMA 50084 folding => r 0761 2 rvs complex in the cytoplasm. r_0761_2_rvs_complex_formation, no gene assigned.
- KLMA 40338 folding => r 0762 complex in the cytoplasm. r_0762_complex_formation, no gene assigned.
- KLMA 20552 folding => r 0763 complex in the cytoplasm. r_0763_complex_formation, no gene assigned.
- KLMA 80165 folding => r 0768 fwd complex in the cytoplasm. r_0768_fwd_complex_formation, no gene assigned.
- KLMA 80165 folding => r 0768 rvs complex in the cytoplasm. r_0768_rvs_complex_formation, no gene assigned.
- KLMA 50038 folding => r 0769 fwd complex in the cytoplasm. r_0769_fwd_complex_formation, no gene assigned.
- KLMA 50038 folding => r 0769 rvs complex in the cytoplasm. r_0769_rvs_complex_formation, no gene assigned.
- KLMA 20413 folding => r 0772 fwd complex in the cytoplasm. r_0772_fwd_complex_formation, no gene assigned.
- KLMA 20413 folding => r 0772 rvs complex in the cytoplasm. r_0772_rvs_complex_formation, no gene assigned.
- KLMA 50477 folding => r 0773 fwd complex in the cytoplasm. r_0773_fwd_complex_formation, no gene assigned.
- KLMA 50477 folding => r 0773 rvs complex in the cytoplasm. r_0773_rvs_complex_formation, no gene assigned.
- KLMA 10742 folding => r 0774 4 fwd complex in the cytoplasm. r_0774_4_fwd_complex_formation, no gene assigned.
- KLMA 10742 folding => r 0774 4 rvs complex in the cytoplasm. r_0774_4_rvs_complex_formation, no gene assigned.
- KLMA 20672 folding => r 0774 5 fwd complex in the cytoplasm. r_0774_5_fwd_complex_formation, no gene assigned.
- KLMA 20672 folding => r 0774 5 rvs complex in the cytoplasm. r_0774_5_rvs_complex_formation, no gene assigned.
- KLMA 20753 folding => r 0775 fwd complex in the cytoplasm. r_0775_fwd_complex_formation, no gene assigned.
- KLMA 20753 folding => r 0775 rvs complex in the cytoplasm. r_0775_rvs_complex_formation, no gene assigned.
- KLMA 10742 folding => r 0776 4 fwd complex in the cytoplasm. r_0776_4_fwd_complex_formation, no gene assigned.
- KLMA 10742 folding => r 0776 4 rvs complex in the cytoplasm. r_0776_4_rvs_complex_formation, no gene assigned.
- KLMA 20672 folding => r 0776 5 fwd complex in the cytoplasm. r_0776_5_fwd_complex_formation, no gene assigned.
- KLMA 20672 folding => r 0776 5 rvs complex in the cytoplasm. r_0776_5_rvs_complex_formation, no gene assigned.
- KLMA 10742 folding => r 0777 4 fwd complex in the cytoplasm. r_0777_4_fwd_complex_formation, no gene assigned.
- KLMA 10742 folding => r 0777 4 rvs complex in the cytoplasm. r_0777_4_rvs_complex_formation, no gene assigned.
- KLMA 20672 folding => r 0777 5 fwd complex in the cytoplasm. r_0777_5_fwd_complex_formation, no gene assigned.
- KLMA 20672 folding => r 0777 5 rvs complex in the cytoplasm. r_0777_5_rvs_complex_formation, no gene assigned.
- KLMA 10742 folding => r 0778 4 fwd complex in the cytoplasm. r_0778_4_fwd_complex_formation, no gene assigned.
- KLMA 10742 folding => r 0778 4 rvs complex in the cytoplasm. r_0778_4_rvs_complex_formation, no gene assigned.
- KLMA 20672 folding => r 0778 5 fwd complex in the cytoplasm. r_0778_5_fwd_complex_formation, no gene assigned.
- KLMA 20672 folding => r 0778 5 rvs complex in the cytoplasm. r_0778_5_rvs_complex_formation, no gene assigned.
- KLMA 10742 folding => r 0779 4 fwd complex in the cytoplasm. r_0779_4_fwd_complex_formation, no gene assigned.
- KLMA 10742 folding => r 0779 4 rvs complex in the cytoplasm. r_0779_4_rvs_complex_formation, no gene assigned.
- KLMA 20672 folding => r 0779 5 fwd complex in the cytoplasm. r_0779_5_fwd_complex_formation, no gene assigned.
- KLMA 20672 folding => r 0779 5 rvs complex in the cytoplasm. r_0779_5_rvs_complex_formation, no gene assigned.
- KLMA 10742 folding => r 0780 4 fwd complex in the cytoplasm. r_0780_4_fwd_complex_formation, no gene assigned.
- KLMA 10742 folding => r 0780 4 rvs complex in the cytoplasm. r_0780_4_rvs_complex_formation, no gene assigned.
- KLMA 20672 folding => r 0780 5 fwd complex in the cytoplasm. r_0780_5_fwd_complex_formation, no gene assigned.
- KLMA 20672 folding => r 0780 5 rvs complex in the cytoplasm. r_0780_5_rvs_complex_formation, no gene assigned.
- KLMA 10742 folding => r 0781 4 fwd complex in the cytoplasm. r_0781_4_fwd_complex_formation, no gene assigned.
- KLMA 10742 folding => r 0781 4 rvs complex in the cytoplasm. r_0781_4_rvs_complex_formation, no gene assigned.
- KLMA 20672 folding => r 0781 5 fwd complex in the cytoplasm. r_0781_5_fwd_complex_formation, no gene assigned.
- KLMA 20672 folding => r 0781 5 rvs complex in the cytoplasm. r_0781_5_rvs_complex_formation, no gene assigned.
- KLMA 10742 folding => r 0782 4 fwd complex in the cytoplasm. r_0782_4_fwd_complex_formation, no gene assigned.
- KLMA 10742 folding => r 0782 4 rvs complex in the cytoplasm. r_0782_4_rvs_complex_formation, no gene assigned.
- KLMA 20672 folding => r 0782 5 fwd complex in the cytoplasm. r_0782_5_fwd_complex_formation, no gene assigned.
- KLMA 20672 folding => r 0782 5 rvs complex in the cytoplasm. r_0782_5_rvs_complex_formation, no gene assigned.
- KLMA 10742 folding => r 0783 4 fwd complex in the cytoplasm. r_0783_4_fwd_complex_formation, no gene assigned.
- KLMA 10742 folding => r 0783 4 rvs complex in the cytoplasm. r_0783_4_rvs_complex_formation, no gene assigned.
- KLMA 20672 folding => r 0783 5 fwd complex in the cytoplasm. r_0783_5_fwd_complex_formation, no gene assigned.
- KLMA 20672 folding => r 0783 5 rvs complex in the cytoplasm. r_0783_5_rvs_complex_formation, no gene assigned.
- KLMA 40148 folding => r 0784 fwd complex in the cytoplasm. r_0784_fwd_complex_formation, no gene assigned.
- KLMA 40148 folding => r 0784 rvs complex in the cytoplasm. r_0784_rvs_complex_formation, no gene assigned.
- KLMA 40102 folding => r 0785 1 fwd complex in the cytoplasm. r_0785_1_fwd_complex_formation, no gene assigned.
- KLMA 40102 folding => r 0785 1 rvs complex in the cytoplasm. r_0785_1_rvs_complex_formation, no gene assigned.
- KLMA 40220 folding => r 0785 2 fwd complex in the cytoplasm. r_0785_2_fwd_complex_formation, no gene assigned.
- KLMA 40220 folding => r 0785 2 rvs complex in the cytoplasm. r_0785_2_rvs_complex_formation, no gene assigned.
- KLMA 80306 folding => r 0785 3 fwd complex in the cytoplasm. r_0785_3_fwd_complex_formation, no gene assigned.
- KLMA 80306 folding => r 0785 3 rvs complex in the cytoplasm. r_0785_3_rvs_complex_formation, no gene assigned.
- KLMA 50315 folding => r 0785 6 fwd complex in the cytoplasm. r_0785_6_fwd_complex_formation, no gene assigned.
- KLMA 50315 folding => r 0785 6 rvs complex in the cytoplasm. r_0785_6_rvs_complex_formation, no gene assigned.
- KLMA 10742 folding => r 0786 4 fwd complex in the cytoplasm. r_0786_4_fwd_complex_formation, no gene assigned.
- KLMA 10742 folding => r 0786 4 rvs complex in the cytoplasm. r_0786_4_rvs_complex_formation, no gene assigned.
- KLMA 20672 folding => r 0786 5 fwd complex in the cytoplasm. r_0786_5_fwd_complex_formation, no gene assigned.
- KLMA 20672 folding => r 0786 5 rvs complex in the cytoplasm. r_0786_5_rvs_complex_formation, no gene assigned.
- KLMA 10742 folding => r 0787 4 fwd complex in the cytoplasm. r_0787_4_fwd_complex_formation, no gene assigned.
- KLMA 10742 folding => r 0787 4 rvs complex in the cytoplasm. r_0787_4_rvs_complex_formation, no gene assigned.
- KLMA 20672 folding => r 0787 5 fwd complex in the cytoplasm. r_0787_5_fwd_complex_formation, no gene assigned.
- KLMA 20672 folding => r 0787 5 rvs complex in the cytoplasm. r_0787_5_rvs_complex_formation, no gene assigned.
- KLMA 10742 folding => r 0788 4 fwd complex in the cytoplasm. r_0788_4_fwd_complex_formation, no gene assigned.
- KLMA 10742 folding => r 0788 4 rvs complex in the cytoplasm. r_0788_4_rvs_complex_formation, no gene assigned.
- KLMA 20672 folding => r 0788 5 fwd complex in the cytoplasm. r_0788_5_fwd_complex_formation, no gene assigned.
- KLMA 20672 folding => r 0788 5 rvs complex in the cytoplasm. r_0788_5_rvs_complex_formation, no gene assigned.
- KLMA 10742 folding => r 0789 4 fwd complex in the cytoplasm. r_0789_4_fwd_complex_formation, no gene assigned.
- KLMA 10742 folding => r 0789 4 rvs complex in the cytoplasm. r_0789_4_rvs_complex_formation, no gene assigned.
- KLMA 20672 folding => r 0789 5 fwd complex in the cytoplasm. r_0789_5_fwd_complex_formation, no gene assigned.
- KLMA 20672 folding => r 0789 5 rvs complex in the cytoplasm. r_0789_5_rvs_complex_formation, no gene assigned.
- KLMA 10742 folding => r 0790 4 fwd complex in the cytoplasm. r_0790_4_fwd_complex_formation, no gene assigned.
- KLMA 10742 folding => r 0790 4 rvs complex in the cytoplasm. r_0790_4_rvs_complex_formation, no gene assigned.
- KLMA 20672 folding => r 0790 5 fwd complex in the cytoplasm. r_0790_5_fwd_complex_formation, no gene assigned.
- KLMA 20672 folding => r 0790 5 rvs complex in the cytoplasm. r_0790_5_rvs_complex_formation, no gene assigned.
- KLMA 10742 folding => r 0791 4 fwd complex in the cytoplasm. r_0791_4_fwd_complex_formation, no gene assigned.
- KLMA 10742 folding => r 0791 4 rvs complex in the cytoplasm. r_0791_4_rvs_complex_formation, no gene assigned.
- KLMA 20672 folding => r 0791 5 fwd complex in the cytoplasm. r_0791_5_fwd_complex_formation, no gene assigned.
- KLMA 20672 folding => r 0791 5 rvs complex in the cytoplasm. r_0791_5_rvs_complex_formation, no gene assigned.
- KLMA 10742 folding => r 0792 4 fwd complex in the cytoplasm. r_0792_4_fwd_complex_formation, no gene assigned.
- KLMA 10742 folding => r 0792 4 rvs complex in the cytoplasm. r_0792_4_rvs_complex_formation, no gene assigned.
- KLMA 20672 folding => r 0792 5 fwd complex in the cytoplasm. r_0792_5_fwd_complex_formation, no gene assigned.
- KLMA 20672 folding => r 0792 5 rvs complex in the cytoplasm. r_0792_5_rvs_complex_formation, no gene assigned.
- KLMA 10742 folding => r 0793 4 fwd complex in the cytoplasm. r_0793_4_fwd_complex_formation, no gene assigned.
- KLMA 10742 folding => r 0793 4 rvs complex in the cytoplasm. r_0793_4_rvs_complex_formation, no gene assigned.
- KLMA 20672 folding => r 0793 5 fwd complex in the cytoplasm. r_0793_5_fwd_complex_formation, no gene assigned.
- KLMA 20672 folding => r 0793 5 rvs complex in the cytoplasm. r_0793_5_rvs_complex_formation, no gene assigned.
- KLMA 10742 folding => r 0794 4 fwd complex in the cytoplasm. r_0794_4_fwd_complex_formation, no gene assigned.
- KLMA 10742 folding => r 0794 4 rvs complex in the cytoplasm. r_0794_4_rvs_complex_formation, no gene assigned.
- KLMA 20672 folding => r 0794 5 fwd complex in the cytoplasm. r_0794_5_fwd_complex_formation, no gene assigned.
- KLMA 20672 folding => r 0794 5 rvs complex in the cytoplasm. r_0794_5_rvs_complex_formation, no gene assigned.
- KLMA 10742 folding => r 0795 4 fwd complex in the cytoplasm. r_0795_4_fwd_complex_formation, no gene assigned.
- KLMA 10742 folding => r 0795 4 rvs complex in the cytoplasm. r_0795_4_rvs_complex_formation, no gene assigned.
- KLMA 20672 folding => r 0795 5 fwd complex in the cytoplasm. r_0795_5_fwd_complex_formation, no gene assigned.
- KLMA 20672 folding => r 0795 5 rvs complex in the cytoplasm. r_0795_5_rvs_complex_formation, no gene assigned.
- KLMA 10742 folding => r 0796 4 fwd complex in the cytoplasm. r_0796_4_fwd_complex_formation, no gene assigned.
- KLMA 10742 folding => r 0796 4 rvs complex in the cytoplasm. r_0796_4_rvs_complex_formation, no gene assigned.
- KLMA 20672 folding => r 0796 5 fwd complex in the cytoplasm. r_0796_5_fwd_complex_formation, no gene assigned.
- KLMA 20672 folding => r 0796 5 rvs complex in the cytoplasm. r_0796_5_rvs_complex_formation, no gene assigned.
- KLMA 10742 folding => r 0797 4 fwd complex in the cytoplasm. r_0797_4_fwd_complex_formation, no gene assigned.
- KLMA 10742 folding => r 0797 4 rvs complex in the cytoplasm. r_0797_4_rvs_complex_formation, no gene assigned.
- KLMA 20672 folding => r 0797 5 fwd complex in the cytoplasm. r_0797_5_fwd_complex_formation, no gene assigned.
- KLMA 20672 folding => r 0797 5 rvs complex in the cytoplasm. r_0797_5_rvs_complex_formation, no gene assigned.
- KLMA 50328 folding => r 0798 1 complex in the cytoplasm. r_0798_1_complex_formation, no gene assigned.
- KLMA 20827 folding => r 0798 2 complex in the cytoplasm. r_0798_2_complex_formation, no gene assigned.
- KLMA 20834 folding => r 0798 3 complex in the cytoplasm. r_0798_3_complex_formation, no gene assigned.
- KLMA 80318 folding => r 0798 4 complex in the cytoplasm. r_0798_4_complex_formation, no gene assigned.
- KLMA 20597 folding => r 0799 complex in the cytoplasm. r_0799_complex_formation, no gene assigned.
- KLMA 20153 folding => r 0800 1 fwd complex in the cytoplasm. r_0800_1_fwd_complex_formation, no gene assigned.
- KLMA 20153 folding => r 0800 1 rvs complex in the cytoplasm. r_0800_1_rvs_complex_formation, no gene assigned.
- KLMA 20259 folding => r 0800 3 fwd complex in the cytoplasm. r_0800_3_fwd_complex_formation, no gene assigned.
- KLMA 20259 folding => r 0800 3 rvs complex in the cytoplasm. r_0800_3_rvs_complex_formation, no gene assigned.
- KLMA 50151 folding => r 0800 4 fwd complex in the cytoplasm. r_0800_4_fwd_complex_formation, no gene assigned.
- KLMA 50151 folding => r 0800 4 rvs complex in the cytoplasm. r_0800_4_rvs_complex_formation, no gene assigned.
- KLMA 10742 folding => r 0801 4 fwd complex in the cytoplasm. r_0801_4_fwd_complex_formation, no gene assigned.
- KLMA 10742 folding => r 0801 4 rvs complex in the cytoplasm. r_0801_4_rvs_complex_formation, no gene assigned.
- KLMA 20672 folding => r 0801 5 fwd complex in the cytoplasm. r_0801_5_fwd_complex_formation, no gene assigned.
- KLMA 20672 folding => r 0801 5 rvs complex in the cytoplasm. r_0801_5_rvs_complex_formation, no gene assigned.
- KLMA 10742 folding => r 0802 4 fwd complex in the cytoplasm. r_0802_4_fwd_complex_formation, no gene assigned.
- KLMA 10742 folding => r 0802 4 rvs complex in the cytoplasm. r_0802_4_rvs_complex_formation, no gene assigned.
- KLMA 20672 folding => r 0802 5 fwd complex in the cytoplasm. r_0802_5_fwd_complex_formation, no gene assigned.
- KLMA 20672 folding => r 0802 5 rvs complex in the cytoplasm. r_0802_5_rvs_complex_formation, no gene assigned.
- KLMA 10742 folding => r 0803 4 fwd complex in the cytoplasm. r_0803_4_fwd_complex_formation, no gene assigned.
- KLMA 10742 folding => r 0803 4 rvs complex in the cytoplasm. r_0803_4_rvs_complex_formation, no gene assigned.
- KLMA 20672 folding => r 0803 5 fwd complex in the cytoplasm. r_0803_5_fwd_complex_formation, no gene assigned.
- KLMA 20672 folding => r 0803 5 rvs complex in the cytoplasm. r_0803_5_rvs_complex_formation, no gene assigned.
- KLMA 10742 folding => r 0804 4 fwd complex in the cytoplasm. r_0804_4_fwd_complex_formation, no gene assigned.
- KLMA 10742 folding => r 0804 4 rvs complex in the cytoplasm. r_0804_4_rvs_complex_formation, no gene assigned.
- KLMA 20672 folding => r 0804 5 fwd complex in the cytoplasm. r_0804_5_fwd_complex_formation, no gene assigned.
- KLMA 20672 folding => r 0804 5 rvs complex in the cytoplasm. r_0804_5_rvs_complex_formation, no gene assigned.
- KLMA 50067 folding => r 0805 complex in the cytoplasm. r_0805_complex_formation, no gene assigned.
- KLMA 50067 folding => r 0806 complex in the cytoplasm. r_0806_complex_formation, no gene assigned.
- KLMA 50328 folding => r 0807 1 complex in the cytoplasm. r_0807_1_complex_formation, no gene assigned.
- KLMA 20827 folding => r 0807 2 complex in the cytoplasm. r_0807_2_complex_formation, no gene assigned.
- KLMA 20834 folding => r 0807 3 complex in the cytoplasm. r_0807_3_complex_formation, no gene assigned.
- KLMA 80318 folding => r 0807 4 complex in the cytoplasm. r_0807_4_complex_formation, no gene assigned.
- KLMA 50067 folding => r 0808 fwd complex in the cytoplasm. r_0808_fwd_complex_formation, no gene assigned.
- KLMA 50067 folding => r 0808 rvs complex in the cytoplasm. r_0808_rvs_complex_formation, no gene assigned.
- KLMA 50067 folding => r 0809 fwd complex in the cytoplasm. r_0809_fwd_complex_formation, no gene assigned.
- KLMA 50067 folding => r 0809 rvs complex in the cytoplasm. r_0809_rvs_complex_formation, no gene assigned.
- KLMA 20259 folding => r 0810 1 fwd complex in the cytoplasm. r_0810_1_fwd_complex_formation, no gene assigned.
- KLMA 20259 folding => r 0810 1 rvs complex in the cytoplasm. r_0810_1_rvs_complex_formation, no gene assigned.
- KLMA 50151 folding => r 0810 2 fwd complex in the cytoplasm. r_0810_2_fwd_complex_formation, no gene assigned.
- KLMA 50151 folding => r 0810 2 rvs complex in the cytoplasm. r_0810_2_rvs_complex_formation, no gene assigned.
- KLMA 50269 folding => r 0811 2 complex in the cytoplasm. r_0811_2_complex_formation, no gene assigned.
- KLMA 20046 folding => r 0814 complex in the cytoplasm. r_0814_complex_formation, no gene assigned.
- KLMA 70162 folding => r 0815 complex in the cytoplasm. r_0815_complex_formation, no gene assigned.
- KLMA 80344 folding + KLMA 30029 folding => r 0816 complex in the cytoplasm. r_0816_complex_formation, no gene assigned.
- KLMA 80344 folding + KLMA 30029 folding => r 0817 complex in the cytoplasm. r_0817_complex_formation, no gene assigned.
- KLMA 20454 folding => r 0818 complex in the cytoplasm. r_0818_complex_formation, no gene assigned.
- KLMA 70162 folding => r 0819 complex in the cytoplasm. r_0819_complex_formation, no gene assigned.
- KLMA 80099 folding => r 0820 complex in the cytoplasm. r_0820_complex_formation, no gene assigned.
- KLMA 80332 folding => r 0821 complex in the cytoplasm. r_0821_complex_formation, no gene assigned.
- KLMA 10819 folding => r 0822 complex in the cytoplasm. r_0822_complex_formation, no gene assigned.
- KLMA 20153 folding => r 0823 1 fwd complex in the cytoplasm. r_0823_1_fwd_complex_formation, no gene assigned.
- KLMA 20153 folding => r 0823 1 rvs complex in the cytoplasm. r_0823_1_rvs_complex_formation, no gene assigned.
- KLMA 40107 folding => r 0824 1 complex in the cytoplasm. r_0824_1_complex_formation, no gene assigned.
- KLMA 20414 folding => r 0824 2 complex in the cytoplasm. r_0824_2_complex_formation, no gene assigned.
- KLMA 20046 folding => r 0825 complex in the cytoplasm. r_0825_complex_formation, no gene assigned.
- KLMA 40161 folding => r 0826 complex in the cytoplasm. r_0826_complex_formation, no gene assigned.
- KLMA 40161 folding => r 0827 fwd complex in the cytoplasm. r_0827_fwd_complex_formation, no gene assigned.
- KLMA 40161 folding => r 0827 rvs complex in the cytoplasm. r_0827_rvs_complex_formation, no gene assigned.
- KLMA 40161 folding => r 0828 complex in the cytoplasm. r_0828_complex_formation, no gene assigned.
- KLMA 40161 folding => r 0829 fwd complex in the cytoplasm. r_0829_fwd_complex_formation, no gene assigned.
- KLMA 40161 folding => r 0829 rvs complex in the cytoplasm. r_0829_rvs_complex_formation, no gene assigned.
- KLMA 40161 folding => r 0830 complex in the cytoplasm. r_0830_complex_formation, no gene assigned.
- KLMA 30029 folding => r 0831 complex in the cytoplasm. r_0831_complex_formation, no gene assigned.
- KLMA 60130 folding => r 0832 1 fwd complex in the cytoplasm. r_0832_1_fwd_complex_formation, no gene assigned.
- KLMA 60130 folding => r 0832 1 rvs complex in the cytoplasm. r_0832_1_rvs_complex_formation, no gene assigned.
- KLMA 30029 folding => r 0832 2 fwd complex in the cytoplasm. r_0832_2_fwd_complex_formation, no gene assigned.
- KLMA 30029 folding => r 0832 2 rvs complex in the cytoplasm. r_0832_2_rvs_complex_formation, no gene assigned.
- KLMA 30203 folding => r 0833 complex in the cytoplasm. r_0833_complex_formation, no gene assigned.
- KLMA 40102 folding => r 0834 1 complex in the cytoplasm. r_0834_1_complex_formation, no gene assigned.
- KLMA 40220 folding => r 0834 2 complex in the cytoplasm. r_0834_2_complex_formation, no gene assigned.
- KLMA 80306 folding => r 0834 3 complex in the cytoplasm. r_0834_3_complex_formation, no gene assigned.
- KLMA 50315 folding => r 0834 5 complex in the cytoplasm. r_0834_5_complex_formation, no gene assigned.
- KLMA 40102 folding => r 0835 1 complex in the cytoplasm. r_0835_1_complex_formation, no gene assigned.
- KLMA 40220 folding => r 0835 2 complex in the cytoplasm. r_0835_2_complex_formation, no gene assigned.
- KLMA 80306 folding => r 0835 3 complex in the cytoplasm. r_0835_3_complex_formation, no gene assigned.
- KLMA 80339 folding => r 0836 complex in the cytoplasm. r_0836_complex_formation, no gene assigned.
- KLMA 30556 folding => r 0837 complex in the cytoplasm. r_0837_complex_formation, no gene assigned.
- KLMA 10742 folding => r 0838 4 complex in the cytoplasm. r_0838_4_complex_formation, no gene assigned.
- KLMA 20672 folding => r 0838 5 complex in the cytoplasm. r_0838_5_complex_formation, no gene assigned.
- KLMA 40198 folding => r 0839 fwd complex in the cytoplasm. r_0839_fwd_complex_formation, no gene assigned.
- KLMA 40198 folding => r 0839 rvs complex in the cytoplasm. r_0839_rvs_complex_formation, no gene assigned.
- KLMA 60029 folding => r 0840 fwd complex in the cytoplasm. r_0840_fwd_complex_formation, no gene assigned.
- KLMA 60029 folding => r 0840 rvs complex in the cytoplasm. r_0840_rvs_complex_formation, no gene assigned.
- KLMA 70385 folding => r 0841 complex in the cytoplasm. r_0841_complex_formation, no gene assigned.
- KLMA 40378 folding => r 0844 complex in the cytoplasm. r_0844_complex_formation, no gene assigned.
- KLMA 40378 folding => r 0845 complex in the cytoplasm. r_0845_complex_formation, no gene assigned.
- KLMA 60176 folding => r 0846 complex in the cytoplasm. r_0846_complex_formation, no gene assigned.
- KLMA 10682 folding => r 0848 fwd complex in the cytoplasm. r_0848_fwd_complex_formation, no gene assigned.
- KLMA 10682 folding => r 0848 rvs complex in the cytoplasm. r_0848_rvs_complex_formation, no gene assigned.
- KLMA 20354 folding => r 0849 1 complex in the cytoplasm. r_0849_1_complex_formation, no gene assigned.
- KLMA 80406 folding => r 0849 2 complex in the cytoplasm. r_0849_2_complex_formation, no gene assigned.
- KLMA 10483 folding => r 0850 1 complex in the cytoplasm. r_0850_1_complex_formation, no gene assigned.
- KLMA 80348 folding => r 0852 complex in the cytoplasm. r_0852_complex_formation, no gene assigned.
- KLMA 10682 folding => r 0853 fwd complex in the cytoplasm. r_0853_fwd_complex_formation, no gene assigned.
- KLMA 10682 folding => r 0853 rvs complex in the cytoplasm. r_0853_rvs_complex_formation, no gene assigned.
- KLMA 60032 folding => r 0854 1 complex in the cytoplasm. r_0854_1_complex_formation, no gene assigned.
- KLMA 30641 folding => r 0854 2 complex in the cytoplasm. r_0854_2_complex_formation, no gene assigned.
- KLMA 40007 folding => r 0857 2 complex in the cytoplasm. r_0857_2_complex_formation, no gene assigned.
- KLMA 40018 folding => r 0857 3 complex in the cytoplasm. r_0857_3_complex_formation, no gene assigned.
- KLMA 10673 folding => r 0858 1 fwd complex in the cytoplasm. r_0858_1_fwd_complex_formation, no gene assigned.
- KLMA 10673 folding => r 0858 1 rvs complex in the cytoplasm. r_0858_1_rvs_complex_formation, no gene assigned.
- KLMA 20407 folding => r 0858 2 fwd complex in the cytoplasm. r_0858_2_fwd_complex_formation, no gene assigned.
- KLMA 20407 folding => r 0858 2 rvs complex in the cytoplasm. r_0858_2_rvs_complex_formation, no gene assigned.
- KLMA 30403 folding => r 0859 1 complex in the cytoplasm. r_0859_1_complex_formation, no gene assigned.
- KLMA 50349 folding => r 0859 2 complex in the cytoplasm. r_0859_2_complex_formation, no gene assigned.
- KLMA 30149 folding => r 0861 2 complex in the cytoplasm. r_0861_2_complex_formation, no gene assigned.
- KLMA 30149 folding => r 0862 2 complex in the cytoplasm. r_0862_2_complex_formation, no gene assigned.
- KLMA 20370 folding => r 0864 complex in the cytoplasm. r_0864_complex_formation, no gene assigned.
- KLMA 30154 folding => r 0865 complex in the cytoplasm. r_0865_complex_formation, no gene assigned.
- KLMA 40487 folding => r 0925 1 complex in the cytoplasm. r_0925_1_complex_formation, no gene assigned.
- KLMA 20566 folding => r 0925 2 complex in the cytoplasm. r_0925_2_complex_formation, no gene assigned.
- KLMA 40487 folding => r 0926 1 complex in the cytoplasm. r_0926_1_complex_formation, no gene assigned.
- KLMA 20566 folding => r 0926 2 complex in the cytoplasm. r_0926_2_complex_formation, no gene assigned.
- KLMA 40552 folding => r 0927 complex in the cytoplasm. r_0927_complex_formation, no gene assigned.
- KLMA 30047 folding => r 0928 complex in the cytoplasm. r_0928_complex_formation, no gene assigned.
- KLMA 40552 folding => r 0929 complex in the cytoplasm. r_0929_complex_formation, no gene assigned.
- KLMA 30047 folding => r 0930 complex in the cytoplasm. r_0930_complex_formation, no gene assigned.
- KLMA 60222 folding => r 0931 1 fwd complex in the cytoplasm. r_0931_1_fwd_complex_formation, no gene assigned.
- KLMA 60222 folding => r 0931 1 rvs complex in the cytoplasm. r_0931_1_rvs_complex_formation, no gene assigned.
- KLMA 50467 folding => r 0932 complex in the cytoplasm. r_0932_complex_formation, no gene assigned.
- KLMA 70404 folding => r 0934 complex in the cytoplasm. r_0934_complex_formation, no gene assigned.
- KLMA 70349 folding => r 0935 complex in the cytoplasm. r_0935_complex_formation, no gene assigned.
- KLMA 80301 folding => r 0936 2 complex in the cytoplasm. r_0936_2_complex_formation, no gene assigned.
- KLMA 30523 folding => r 0937 complex in the cytoplasm. r_0937_complex_formation, no gene assigned.
- KLMA 20629 folding => r 0938 complex in the cytoplasm. r_0938_complex_formation, no gene assigned.
- KLMA 50270 folding => r 0939 complex in the cytoplasm. r_0939_complex_formation, no gene assigned.
- KLMA 50270 folding => r 0940 fwd complex in the cytoplasm. r_0940_fwd_complex_formation, no gene assigned.
- KLMA 50270 folding => r 0940 rvs complex in the cytoplasm. r_0940_rvs_complex_formation, no gene assigned.
- KLMA 40225 folding => r 0941 fwd complex in the cytoplasm. r_0941_fwd_complex_formation, no gene assigned.
- KLMA 40225 folding => r 0941 rvs complex in the cytoplasm. r_0941_rvs_complex_formation, no gene assigned.
- KLMA 40225 folding => r 0942 fwd complex in the cytoplasm. r_0942_fwd_complex_formation, no gene assigned.
- KLMA 40225 folding => r 0942 rvs complex in the cytoplasm. r_0942_rvs_complex_formation, no gene assigned.
- KLMA 60282 folding => r 0943 fwd complex in the cytoplasm. r_0943_fwd_complex_formation, no gene assigned.
- KLMA 60282 folding => r 0943 rvs complex in the cytoplasm. r_0943_rvs_complex_formation, no gene assigned.
- KLMA 10714 folding => r 0944 1 complex in the cytoplasm. r_0944_1_complex_formation, no gene assigned.
- KLMA 30504 folding => r 0944 2 complex in the cytoplasm. r_0944_2_complex_formation, no gene assigned.
- KLMA 50241 folding => r 0945 complex in the cytoplasm. r_0945_complex_formation, no gene assigned.
- KLMA 30365 folding => r 0946 complex in the cytoplasm. r_0946_complex_formation, no gene assigned.
- KLMA 70278 folding => r 0947 1 complex in the cytoplasm. r_0947_1_complex_formation, no gene assigned.
- KLMA 50241 folding => r 0947 2 complex in the cytoplasm. r_0947_2_complex_formation, no gene assigned.
- KLMA 10714 folding => r 0948 1 complex in the cytoplasm. r_0948_1_complex_formation, no gene assigned.
- KLMA 30504 folding => r 0948 2 complex in the cytoplasm. r_0948_2_complex_formation, no gene assigned.
- KLMA 10714 folding => r 0949 1 complex in the cytoplasm. r_0949_1_complex_formation, no gene assigned.
- KLMA 30504 folding => r 0949 2 complex in the cytoplasm. r_0949_2_complex_formation, no gene assigned.
- KLMA 30726 folding => r 0950 complex in the cytoplasm. r_0950_complex_formation, no gene assigned.
- KLMA 70102 folding => r 0951 complex in the cytoplasm. r_0951_complex_formation, no gene assigned.
- KLMA 30282 folding => r 0954 complex in the cytoplasm. r_0954_complex_formation, no gene assigned.
- KLMA 40046 folding => r 0955 complex in the cytoplasm. r_0955_complex_formation, no gene assigned.
- KLMA 50347 folding => r 0956 complex in the cytoplasm. r_0956_complex_formation, no gene assigned.
- KLMA 50347 folding => r 0957 complex in the cytoplasm. r_0957_complex_formation, no gene assigned.
- KLMA 40268 folding => r 0958 complex in the cytoplasm. r_0958_complex_formation, no gene assigned.
- KLMA 70249 folding => r 0961 fwd complex in the cytoplasm. r_0961_fwd_complex_formation, no gene assigned.
- KLMA 70249 folding => r 0961 rvs complex in the cytoplasm. r_0961_rvs_complex_formation, no gene assigned.